One subsystem of 2702.329 (emmamglass/bacterialvaginosis_interactions), a genome-scale metabolic model of Gardnerella vaginalis: 8 reactions and 5 genes.
The model file names no subsystems; reactions are grouped by the subsystem or pathway that their identifiers have in BiGG, VMH, KEGG or MetaCyc, so a group may be only a fragment of its pathway.
Identifiers like rha:RHA1_ro06665 are KEGG genes, often of other species, which seem to stand in for this genome's matching genes.

1. Aminodeoxychorismate Synthase, EC 2.6.1.85
   L-Glutamine + Chorismate ⇌ ADC + L-Glutamate  (cytosol)
   Genes: rha:RHA1_ro06665 or hco:LOKO_02855

2. 7,8-dihydrofolate synthetase, EC 6.3.2.12, 6.3.2.17
   Dihydropteroate + ATP + L-Glutamate → ADP + Phosphate + H+ + Dihydrofolate  (cytosol)
   Genes: gvg:HMPREF0421_21186

3. Gtp 8,9-Hydrolase, EC 3.5.4.16
   H2O + GTP → Formamidopyrimidine nucleoside triphosphate + H+  (cytosol)
   Genes: ful:C4N20_06915

4. Formamidopyrimidine Nucleoside Triphosphate Amidohydrolase, EC 3.5.4.16
   H2O + Formamidopyrimidine nucleoside triphosphate ⇌ Formate + 2,5-Diaminopyrimidine nucleoside triphosphate + H+  (cytosol)
   Genes: ful:C4N20_06915

5. 2,5-Diaminopyrimidine Nucleoside Triphosphate Mutase, EC 3.5.4.16
   2,5-Diaminopyrimidine nucleoside triphosphate ⇌ 2,5-Diamino-6-(5'-triphosphoryl-3',4'-trihydroxy-2'-oxopentyl)- amino-4-oxopyrimidine  (cytosol)
   Genes: ful:C4N20_06915

6. 2-Amino-4-Hydroxy-6-(Erythro-1,2,3-Trihydroxypropyl) Dihydropteridine Triphosphate Hydrolase, EC 3.5.4.16
   2,5-Diamino-6-(5'-triphosphoryl-3',4'-trihydroxy-2'-oxopentyl)- amino-4-oxopyrimidine → 7,8-Dihydroneopterin 3'-triphosphate + H2O  (cytosol)
   Genes: ful:C4N20_06915

7. Dihydroneopterin Aldolase, EC 4.1.2.25
   Dihydroneopterin ⇌ Glycolaldehyde + 6-hydroxymethyl dihydropterin  (cytosol)
   Genes: gvg:HMPREF0421_20443

8. 2-amino-4-hydroxy-6-hydroxymethyldihydropteridine diphosphokinase, EC 2.7.6.3
   6-hydroxymethyl dihydropterin + ATP ⇌ 2-Amino-4-hydroxy-6-hydroxymethyl-7-8-dihydropteridinediphosphate + AMP + 2 H+  (cytosol)
   Genes: gvg:HMPREF0421_20443

Genes: rha:RHA1_ro06665, hco:LOKO_02855, ful:C4N20_06915, gvg:HMPREF0421_21186, gvg:HMPREF0421_20443

Subsystem: Folate biosynthesis